Pathway: Lysine biosynthesis - Clostridium botulinum A2
KEGG pathway cby00300
Organism: Clostridium botulinum A2 (Prokaryotes > Bacteria > Clostridia > Clostridium)
Derived from the reference map by orthology, which does not show that the pathway is active here.
Class: Metabolism > Amino acid metabolism

## Lysine biosynthesis, succinyl-DAP pathway, aspartate => lysine (module M00016, partly present)
Step 1: L-Aspartate => 4-Phospho-L-aspartate. ATP + L-Aspartate <=> ADP + 4-Phospho-L-aspartate (R00480, EC 2.7.2.4). Catalysed by aspartate kinase: dapG (CLM_2702), CLM_1881, lysC (CLM_3781).
Step 2: 4-Phospho-L-aspartate => L-Aspartate 4-semialdehyde. L-Aspartate 4-semialdehyde + Orthophosphate + NADP+ <=> 4-Phospho-L-aspartate + NADPH + H+ (R02291, EC 1.2.1.11). Catalysed by aspartate-semialdehyde dehydrogenase: asd (CLM_3564).
Step 3: L-Aspartate 4-semialdehyde => (2S,4S)-4-Hydroxy-2,3,4,5-tetrahydrodipicolinate. L-Aspartate 4-semialdehyde + Pyruvate <=> (2S,4S)-4-Hydroxy-2,3,4,5-tetrahydrodipicolinate + H2O (R10147, EC 4.3.3.7). Catalysed by 4-hydroxy-tetrahydrodipicolinate synthase: dapA (CLM_3565).
Step 4: (2S,4S)-4-Hydroxy-2,3,4,5-tetrahydrodipicolinate => 2,3,4,5-Tetrahydrodipicolinate. 2,3,4,5-Tetrahydrodipicolinate + NAD+ + H2O <=> (2S,4S)-4-Hydroxy-2,3,4,5-tetrahydrodipicolinate + NADH + H+ (R04198, EC 1.17.1.8). Catalysed by 4-hydroxy-tetrahydrodipicolinate reductase: dapB (CLM_0942), dapB (CLM_3566). Alternatively: 2,3,4,5-Tetrahydrodipicolinate + NADP+ + H2O <=> (2S,4S)-4-Hydroxy-2,3,4,5-tetrahydrodipicolinate + NADPH + H+ (R04199, EC 1.17.1.8). Catalysed by 4-hydroxy-tetrahydrodipicolinate reductase: dapB.
Step 5: 2,3,4,5-Tetrahydrodipicolinate => N-Succinyl-2-L-amino-6-oxoheptanedioate. Succinyl-CoA + 2,3,4,5-Tetrahydrodipicolinate + H2O <=> CoA + N-Succinyl-2-L-amino-6-oxoheptanedioate (R04365, EC 2.3.1.117). Catalysed by 2,3,4,5-tetrahydropyridine-2,6-dicarboxylate N-succinyltransferase: CLM_3568.
Step 6: N-Succinyl-2-L-amino-6-oxoheptanedioate <=> N-Succinyl-LL-2,6-diaminoheptanedioate. Reaction R04475. No gene is listed for this step.
Step 7: N-Succinyl-LL-2,6-diaminoheptanedioate => LL-2,6-Diaminoheptanedioate. N-Succinyl-LL-2,6-diaminoheptanedioate + H2O <=> Succinate + LL-2,6-Diaminoheptanedioate (R02734, EC 3.5.1.18). Catalysed by succinyl-diaminopimelate desuccinylase: CLM_3788.
Step 8: LL-2,6-Diaminoheptanedioate <=> meso-2,6-Diaminoheptanedioate (R02735, EC 5.1.1.7). Catalysed by diaminopimelate epimerase: dapF (CLM_2129).
Step 9: meso-2,6-Diaminoheptanedioate => L-Lysine. meso-2,6-Diaminoheptanedioate <=> L-Lysine + CO2 (R00451, EC 4.1.1.20). Catalysed by diaminopimelate decarboxylase: lysA (CLM_3780).

## Further reactions
2-Oxoadipate <=> L-2-Aminoadipate. L-2-Aminoadipate + 2-Oxoglutarate <=> 2-Oxoadipate + L-Glutamate (R01939, EC 2.6.1.39). Catalysed by 2-aminoadipate transaminase: CLM_1959.
meso-2,6-Diaminoheptanedioate => UDP-N-acetylmuramoyl-L-alanyl-gamma-D-glutamyl-meso-2,6-diaminopimelate. ATP + UDP-N-acetylmuramoyl-L-alanyl-D-glutamate + meso-2,6-Diaminoheptanedioate <=> ADP + Orthophosphate + UDP-N-acetylmuramoyl-L-alanyl-gamma-D-glutamyl-meso-2,6-diaminopimelate (R02788, EC 6.3.2.13). Catalysed by UDP-N-acetylmuramoyl-L-alanyl-D-glutamate--2,6-diaminopimelate ligase: murE (CLM_1694).
UDP-N-acetylmuramoyl-L-alanyl-gamma-D-glutamyl-meso-2,6-diaminopimelate => UDP-N-acetylmuramoyl-L-alanyl-D-glutamyl-6-carboxy-L-lysyl-D-alanyl-D-alanine. ATP + UDP-N-acetylmuramoyl-L-alanyl-gamma-D-glutamyl-meso-2,6-diaminopimelate + D-Alanyl-D-alanine <=> ADP + Orthophosphate + UDP-N-acetylmuramoyl-L-alanyl-D-glutamyl-6-carboxy-L-lysyl-D-alanyl-D-alanine (R04617, EC 6.3.2.10). Catalysed by UDP-N-acetylmuramoyl-tripeptide--D-alanyl-D-alanine ligase: murF (CLM_1695).
L-Homoserine <=> L-Aspartate 4-semialdehyde. L-Homoserine + NAD+ <=> L-Aspartate 4-semialdehyde + NADH + H+ (R01773, EC 1.1.1.3). Catalysed by homoserine dehydrogenase: hom (CLM_1882), hom (CLM_2091).
L-Homoserine <=> L-Aspartate 4-semialdehyde. L-Homoserine + NADP+ <=> L-Aspartate 4-semialdehyde + NADPH + H+ (R01775, EC 1.1.1.3). Catalysed by homoserine dehydrogenase: hom.

## Compounds on the reference map, across all species
Acetyl-CoA; 2-Oxoglutarate; L-Lysine; L-Aspartate; L-Homoserine; 2-Oxoadipate; L-Aspartate 4-semialdehyde; N6-(L-1,3-Dicarboxypropyl)-L-lysine; LL-2,6-Diaminoheptanedioate; meso-2,6-Diaminoheptanedioate; L-2-Aminoadipate; (R)-2-Hydroxybutane-1,2,4-tricarboxylate; 4-Phospho-L-aspartate; L-2-Amino-6-oxoheptanedioate; 2,3,4,5-Tetrahydrodipicolinate; (Z)-But-1-ene-1,2,4-tricarboxylate; L-2-Aminoadipate 6-semialdehyde; N6-Acetyl-LL-2,6-diaminoheptanedioate; N-Succinyl-LL-2,6-diaminoheptanedioate; N-Succinyl-2-L-amino-6-oxoheptanedioate; UDP-N-acetylmuramoyl-L-alanyl-gamma-D-glutamyl-meso-2,6-diaminopimelate; UDP-N-acetylmuramoyl-L-alanyl-D-glutamyl-6-carboxy-L-lysyl-D-alanyl-D-alanine; alpha-Aminoadipoyl-S-acyl enzyme; N-Acetyl-L-2-amino-6-oxopimelate; L-2-Aminoadipate adenylate; Homoisocitrate; L-Pyrrolysine; LysW-gamma-L-alpha-aminoadipate; LysW-gamma-L-alpha-aminoadipyl 6-phosphate; LysW-gamma-L-alpha-aminoadipate 6-semialdehyde; LysW-gamma-L-lysine; (2S,4S)-4-Hydroxy-2,3,4,5-tetrahydrodipicolinate; (2R,3R)-3-Methylornithine; (2R,3R)-3-Methylornithinyl-N6-lysine; (2R,3R)-3-Methylglutamyl-5-semialdehyde-N6-lysine

## Related pathways
Glycolysis / Gluconeogenesis; Citrate cycle (TCA cycle); Alanine, aspartate and glutamate metabolism; Glycine, serine and threonine metabolism; Lysine degradation; Peptidoglycan biosynthesis; Pyruvate metabolism
